One subsystem of KBase model GCF_000243135.2, a genome-scale metabolic model of Desulfitobacterium dichloroeliminans LMG P-21439: 8 reactions and 10 genes.
The model file names no subsystems; reactions are grouped by the subsystem or pathway that their identifiers have in BiGG, VMH, KEGG or MetaCyc, so a group may be only a fragment of its pathway.

1. 2-Deoxy-D-ribose 1-phosphate 1,5-phosphomutase, EC 5.4.2.7
   deoxyribose-1-phosphate <-> deoxyribose-5-phosphate  (cytosol)
   Genes: DESDI_RS11545
   KEGG R02749

2. 2-deoxy-D-ribose-5-phosphate acetaldehyde-lyase (D-glyceraldehyde-3-phosphate-forming), EC 4.1.2.4
   deoxyribose-5-phosphate <-> Acetaldehyde + Glyceraldehyde3-phosphate  (cytosol)
   Genes: DESDI_RS14440
   KEGG R01066

3. sedoheptulose-7-phosphate:D-glyceraldehyde-3-phosphate glyceronetransferase, EC 2.2.1.2
   Glyceraldehyde3-phosphate + Sedoheptulose7-phosphate <-> D-fructose-6-phosphate + D-Erythrose4-phosphate  (cytosol)
   Genes: DESDI_RS16795
   KEGG R08575

4. Sedoheptulose-7-phosphate:D-glyceraldehyde-3-phosphate glycolaldehyde transferase, EC 2.2.1.1
   Glyceraldehyde3-phosphate + Sedoheptulose7-phosphate <-> ribose-5-phosphate + D-Xylulose5-phosphate  (cytosol)
   Genes: (DESDI_RS15460 and DESDI_RS16500) or (DESDI_RS15465 and DESDI_RS16505)
   KEGG R01641

5. D-ribose-5-phosphate aldose-ketose-isomerase, EC 5.3.1.6
   ribose-5-phosphate <-> D-Ribulose5-phosphate  (cytosol)
   Genes: DESDI_RS16750
   KEGG R01056

6. D-Ribulose-5-phosphate 3-epimerase, EC 5.1.3.1
   D-Ribulose5-phosphate <-> D-Xylulose5-phosphate  (cytosol)
   Genes: DESDI_RS13175
   KEGG R01529

7. ATP:D-ribose-5-phosphate diphosphotransferase, EC 2.7.6.1
   ATP + ribose-5-phosphate <-> AMP + H+ + PRPP  (cytosol)
   Genes: DESDI_RS00275
   KEGG R01049

8. D-Ribose 1,5-phosphomutase, EC 5.4.2.2, 5.4.2.7
   Ribose 1-phosphate <-> ribose-5-phosphate  (cytosol)
   Genes: DESDI_RS11545
   KEGG R01057

Subsystem: Pentose phosphate pathway